erythritol biosynthesis I in an organism or community that the file does not name
Subsystem of SRR22360833_bin.19 (ParkinsonLab/Chicken_microbiome), a genome-scale metabolic model of an organism or community that the file does not name. It holds 4 reactions and 1 gene.

- NADP + Ethanol <-> H+ + NADPH + Acetaldehyde in the cytosol. Ethanol:NADP+ oxidoreductase (EC 1.1.1.2), encoded by k141_23824_2171_3280.
- NADP + Glycerol <-> H+ + NADPH + D-Glyceraldehyde in the cytosol. Glycerol:NADP+ oxidoreductase (EC 1.1.1.21, 1.1.1.139), encoded by k141_23824_2171_3280.
- NADP + Tryptophol <-> H+ + NADPH + Indoleacetaldehyde in the cytosol. indole-3-ethanol:NADP+ oxidoreductase (EC 1.1.1.2), encoded by k141_23824_2171_3280.
- NADP + 6-Hydroxyhexanoate <-> H+ + NADPH + 6-Oxohexanoate in the cytosol. 6-Hydroxyhexanoate:NADP+ oxidoreductase (EC 1.1.1.2), encoded by k141_23824_2171_3280.